Nostoc-punctiforme (paromita98/RECONSTRUCTION-OF-GENOME-SCALE-METABOLIC-MODEL): thioredoxin pathway
Organism: Nostoc punctiforme
3 reactions and 1 gene.

reaction | equation | compartment | EC | gene rule | PMID
rxn05289_c0: NADPH:oxidized-thioredoxin oxidoreductase | H+ + NADPH + trdox → NADP + trdrd | cytosol | 1.8.1.9, 1.6.4.5 | NC_010628_1_796058_795147 | -
rxn05910_c0: L-cysteine,glutathione:NADP+ oxidoreductase (disulfide-forming) | NADPH + S-Glutathionyl-L-cysteine → GSH + NADP + L-Cysteine | cytosol | 1.8.1.9, 1.6.4.5 | NC_010628_1_796058_795147 | -
rxn16213_c0: methaneselenol:NADP+ oxidoreductase | 2 H+ + 2 NADPH + Methylselenic acid → 2 H2O + 2 NADP + Methaneselenol | cytosol | 1.8.1.9, 1.6.4.5 | NC_010628_1_796058_795147 | -